Exchange/demand reactions in Homo sapiens (part 1 of 2)
Subsystem of blankName (QuantitativeBiology/ai-hackathon-humangem), a genome-scale metabolic model of Homo sapiens. It holds 1658 reactions.

Boundary reactions, extracellular, leaves the system: (3S)-phytanic acid; benzo[a]pyrene; naphthalene; aflatoxin B1; trichloroethene; bromobenzene; 7,12-dimethylbenz[a]anthracene; 4-(n-nitrosomethylamino)-1-(3-pyridyl)-1-butanone; 1-nitronaphthalene; 1,1-dichloroethylene; 1,2-dibromoethane; TAG-extraction; chylomicron; SMCFA-blood-pool; propanoate; butyrate; valeric acid; hexanoic acid; heptylic acid; octanoic acid; nonanoic acid; decanoic acid; undecylic acid; NEFA blood pool in; (3R)-phytanic acid; VLDL; HDL; LDL; chylomicron remnant; VLDL remnant; HDL remnant; LDL remnant; NEFA blood pool out; CO2; cysteine; NH3; urate; H+; glycerol; acetate; ornithine; sulfite; phospholipids extracellular pool; methylimidazoleacetic acid; 4-aminobutyrate; dopamine; noradrenaline; 5-hydroxy-L-tryptophan; adrenaline; D-aspartate; D-alanine; ethanol; 5-formyl-THF; PNP; lactose; H2S; 1-methylnicotinamide; thiamin-P; thiamin-PPP; heme; dihydroneopterin; biocytin; heparan sulfate proteoglycan; keratan sulfate I; keratan sulfate I, degradation product 1; keratan sulfate II (core 2-linked); keratan sulfate II (core 4-linked); chondroitin sulfate A (GalNAc4S-GlcA) proteoglycan; chondroitin sulfate B - dermatan sulfate (IdoA2S-GalNAc4S) proteoglycan; chondroitin sulfate C (GalNAc6S-GlcA) proteoglycan; chondroitin sulfate D (GlcNAc6S-GlcA2S) proteoglycan; chondroitin sulfate E (GalNAc4,6diS-GlcA) proteoglycan; hyaluronate; hyaluronan biosynthesis, precursor 1; de-Fuc form of PA6; PA6; n2m2nmasn; sialyl-Tn antigen; disialyl-T antigen; estradiol-17beta 3-glucuronide; LPL; sarcosine; acetoacetate; pyruvate; (R)-3-hydroxybutanoate; L-lactate; D-lactate; mannose; xylitol; fructose; galactose; ADP-ribose; nicotinate; retinol; iodide; nitrite; alpha-tocotrienol; gamma-tocotrienol; ITP; dITP; hemoglobin; ascorbate; hydrogen-cyanide; homoserine; lepidimoide; leukotriene F4; malonate; oxalate; chitin-component; glucosamine; selenate; 2-acetyl-1-alkyl-sn-glycero-3-phosphocholine; 1-organyl-2-lyso-sn-glycero-3-phosphocholine; citrulline; apoC-lys; D-xylose; glycophosphatidylinositol-(GPI)-anchored-protein-precursor; 10-formyl-THF; 10-formyl-THF-glu(5); 10-formyl-THF-glu(6); 10-formyl-THF-glu(7); fatty acid pool; 13-cis-retinoyl-glucuronide; 24R,25-dihyoxyvitamin D2; (24R)-24,25-dihydroxycalciol; 4-nitrocatechol; 25-hydroxyvitamin D2; calcidiol; 2-hydroxybutyrate; 2-methylcitrate; 3,4-dihydroxyphenylethyleneglycol; L-dopa; cGMP; L-3-amino-isobutanoate; D-3-amino-isobutanoate; 4-hydroxy-debrisoquine; 4-hydroxyphenylacetate; isocaproic-aldehyde; 4-hydroxy-tolbutamide; 4-nitrophenyl-sulfate; 4-pyridoxate; 5-alpha-dihydrotestosterone; 5alpha-dihydrotestosterone-glucuronide; 5alpha-dihydrotestosterone-sulfate; pentaglutamyl-folate(DHF); 5-hydroxy-omeprazole; 5-methyl-THF; pentaglutamyl-folate(THF); hexaglutamyl-folate(DHF); 6beta-hydroxytestosterone.
Boundary reactions, extracellular, leaves the system: hexaglutamyl-folate(THF); heptaglutamyl-folate(DHF); heptaglutamyl-folate(THF); L-arabitol; acetaldehyde; acetone; type III A glycolipid; type IIIAb; N-acetylglucosamine; acetylcholine; sialyl(1,3)-sialyl(2,6)-galactosylgloboside; sialyl(2,3)-sialyl(2,6)-galactosylgloboside; 3,8-LD1; disialylgalactosylgloboside; VI3NeuAc-nLc6Cer; adenine; adenosine; ADP; ADP-ribose-2-phosphate; etiocholan-3alpha-ol-17-one 3-glucuronide; 1-alkyl-2-lysoglycerol-3-phosphocholine; AKG; beta-alanine; aldosterone; AMP; androsterone; androsterone-glucuronide; antipyrine; alpha-pinene-oxide; (+)-alpha-pinene; 20alpha-hydroxy-4-pregnen-3-one; L-arabinose; bilirubin-bisglucuronoside; bilirubin-monoglucuronoside; bilirubin; cAMP; beta-carotene; (-)-trans-carveol; calcitroic acid; cys-gly; cholate; glycocholate; taurocholate; glycochenodeoxycholate; taurochenodeoxycholate; citrate; CMP; CO; coumarin; creatine; cytosine; cortisol; corticosterone; cytidine; deoxycytidine; deoxyadenosine; 5-deoxyadenosine; debrisoquin; deoxyguanosine; dehydroascorbic acid; dehydroepiandrosterone sulfate; dihydrofolate; digalactosylceramidesulfate; deoxyinosine; edaravone; 2,6-dimethylheptanoyl-carnitine; dopamine-3-O-sulfate; deoxyribose; deoxyuridine; aflatoxin B1-exo-8,9-epoxide; ebastine; hydroxylated-ebastine; estradiol-17beta; 16-glucuronide-estriol; estrone-glucuronide; estrone 3-sulfate; formate; III3Fuc-nLc6Cer; glycolipid; fucacgalfucgalacglcgalgluside heparan sulfate; IV3NeuAc,III3Fuc-nLc4Cer; IV3Neu5Ac,III4Fuc-Lc4Cer; fucfuc132galacglcgal14acglcgalgluside heparan sulfate; fucfucfucgalacglc13galacglcgal14acglcgalgluside heparan sulfate; fucfucfucgalacglcgal14acglcgalgluside heparan sulfate; lacto-N-fucopentaosyl-III-ceramide; fucgalfucgalacglcgalgluside heparan sulfate; fucosyl-galactosylgloboside; 6-deoxy-L-galactose; gal-glcnac-gal-globoside; galfuc12gal14acglcgalgluside heparan sulfate; galfucgalacglcgal14acglcgalgluside heparan sulfate; galgalfucfucgalacglcgalacglcgal14acglcgalgluside heparan sulfate; galgalgalthcrm heparan sulfate; globoside; GD1beta; (5-L-glutamyl)-L-amino acid; GD1c; GDP; betaine; glycerate; GMP; GP1c; GP1calpha; GQ1b; GQ1balpha; guanosine; GT1a; GSSG; GSH; GTP; guanine; H2O2; 4-hydroxy-17beta-estradiol; umbelliferone; 6-hydroxypaclitaxel; hypoxanthine; IDP; IMP; inosine; leukotriene A4; leukotriene B4; leukotriene C4; LTD4; leukotriene E4; limonene; maltose; maltotriose; methanol; L-metanephrine; 3-mercaptolactate-cysteine-disulfide; methylglyoxal; NAD+; NADP+; nifedipine; hydroxy-nifedipine; NO; norepinephrine sulfate; O2-; 9-O-acetylated-GD3; 9-O-acetylated-GT3; hydroxide; omeprazole; (1R,2S)-naphthalene 1,2-oxide; [protein]-L-lysine; perillyl alcohol; phenylacetylglutamine; phylloquinone; progesterone; D-proline.
Boundary reactions, extracellular, leaves the system: prostaglandin D2; prostaglandin E1; prostaglandin E2; prostaglandin F2alpha; pyridoxamine; pyridoxal; ribitol; retinoyl-glucuronide; ribose; D-serine; (S)-3-sulfolactate; sphingosylphosphorylcholine; sphinganine-1-phosphate; sphingosine-1-phosphate; serotonin; starch structure 1; starch structure 2; succinate; sucrose; D-tagatose; taurine; paclitaxel; thiocyanate; THF; thymine; thymidine; thyroxine; tolbutamide; trehalose; triiodothyronine; 3,5,3-triiodothyronine-4-sulfate; testosterone; testosterone glucuronide; testosterone sulfate; thiosulfate; thromboxane A2; tyramine-O-sulfate; UDP; UMP; uracil; urea; uridine; UTP; vitamin D2; vitamin D3; 12-hydroxydodecanoic acid; 14-hydroxytetradecanoic acid; 16-hydroxyhexadecanoic acid; 19-hydroxytestosterone; galactosylglycerol; maltodecaose; phenylacetylglycine; XTP; itaconate; estriol; etiocholanolone; D-ornithine; D-arginine; ADP-glucose; ADP-mannose; D-ribulose; creatinine; glucose-1,6-bisphosphate; hyodeoxycholate; glycodeoxycholate; L-iduronic acid; 4-nitrophenyl-phosphate; 5-L-gamma-glutamyl; agmatine; D-glucitol; G00022; G00032; G00086; N-acetyl-D-mannosamine; orotate; pyridoxal-phosphate; spermine dialdehyde; xanthurenate; homovanillate; G00040; G00079; G00082; G00083; V3(NeuAc)2-Gb5Cer; n5m2masn; coproporphyrin I; coproporphyrin III; gpi_sig; dgpi_prot heparan sulfate; dem2emgacpail_prot heparan sulfate; glcnac-alpha-1,4-core 2; 3-deoxy-D-glycero-D-galacto-2-nonulosonic acid; eumelanin; core 5; core 7; core 8; mem2emgacpail_prot heparan sulfate; 4-hydroxyretinoic acid; m3gacpail_prot heparan sulfate; spermine; dolichol; glycogen; albumin; 1-Acyl Phosphoglycerol; Fatty Acid 9-Cis-Retinol; adrenic acid; eicosanoate; arachidonate; ATP; Beta-Tocopherol; DPA; ceramide-1P pool; DHA; 1,2-diacylglycerol-LD-TAG pool; (4Z,7Z,10Z,13Z,16Z)-DPA; dihomo-gamma-linolenate; omega-3-arachidonic acid; elaidate; Ley Glycolipid; Leb Glycolipid; (S)-Glycerate; glycogenin G4G7; Glycogen, Structure 4 (Glycogenin-1,6-{2[1,4-Glc], [1,4-Glc]}); Glycogen, Structure 5 (Glycogenin-2[1,4-Glc]); palmitolate; cerotic acid; histamine; margaric acid; lignocerate; (6Z,9Z)-octadecadienoic acid; gamma-linolenate; 2-lysolecithin pool; 1-acylglycerol-3P pool; nervonic acid; PC-LD pool; PE-LD pool; PG-CL pool; PS-LD pool; pentadecylic acid; retinyl-ester; 9-cis-retinol; 11-cis-retinol; stearidonic acid; TAG-VLDL pool; (6Z,9Z,12Z,15Z,18Z,21Z)-THA; (9Z,12Z,15Z,18Z,21Z)-TPA; (6Z,9Z,12Z,15Z,18Z)-TPA; (9Z,12Z,15Z,18Z)-TTA; EPA; myristic acid.
Boundary reactions, extracellular, leaves the system: cis-vaccenic acid; Cholesterol Ester; cholesterol-ester pool; cholest-5-ene-3beta,7alpha,24(S)-triol; cholest-5-ene-3beta,7alpha,25-triol; cholest-5-ene-3beta,7alpha,27-triol; 4-aminobutanal; 6-[(1S,2R)-1,2-dihydroxy-3-triphosphooxypropyl]-7,8-dihydropterin; CTP; dGMP; dGTP; glycerone; DHAP; dTMP; dTTP; FAD; formaldehyde; glucose-1-phosphate; isomaltose; 3-keto-beta-D-galactose; lactose-6-phosphate; 3-ketolactose; gamma-glutamyl-beta-cyanoalanine; uroporphyrinogen I; coproporphyrinogen I; gamma-glutamyl-3-aminopropiononitrile; GM2; GM1; PRPP; UDP-glucose; prostaglandin H2; prostaglandin I2; CDP; dTDP; L-3-cyanoalanine; antichymotrypsin; antitrypsin; apoA1; fibrinogen; haptoglobin; plasminogen; prothrombin; MAM00186e; chitobiose; taurolithocholate; glycolithocholate; tauroursodeoxycholate; glycoursodeoxycholate; sulfochenodeoxycholate; Gm4-Pool; glutathionyl-leukotriene C4; S-glutathionyl-2-4-dinitrobenzene; S-glutathionyl-ethacrynic acid; lithocholate; ursodeoxycholate; sulfoglycolithocholate; sulfotaurolithocholate; reverse triiodthyronine; prostaglandin A1; prostaglandin A2; prostaglandin B1; prostaglandin B2; prostaglandin C1; prostaglandin C2; prostaglandin D1; prostaglandin D3; prostaglandin E3; prostaglandin F1alpha; prostaglandin F2beta; prostaglandin G2; malonyl-CoA; eicosanoyl-CoA; CoA; 3-oxodocosanoyl-CoA; spermine monoaldehyde; spermidine monoaldehyde 2; spermidine dialdehyde; hypothiocyanite; spermidine monoaldehyde 1; maltopentaose; beta-casomorphin; beta-casomorphin (1-6); neocasomorphin; neocasomorphin (1-5); apelin-13; apelin-(1-12); maltoheptaose; maltononaose; Cyanosulfurous Acid Anion; Cyanate; 2,3-cyclic-UMP; 3-UMP; kinetensin; kinetensin 1-7; kinetensin 1-8; neuromedin N; neuromedin N(1-4); kinetensin 1-3; kinetensin 4-8; N-acetyl-seryl-aspartyl-lysyl-proline; N-acetyl-seryl-aspartate; lysyl-proline; hypochlorite; nitryl-chloride; gamma-CEHC-glucuronide; gamma-carboxyethyl-hydroxychroman; UDP-galactose; ceramide pool; D-galactosyl-N-acylsphingosine; alloxan; CDP-ethanolamine; 1,2-Diacyl-Sn-Glycerol (Didodecanoyl, N-C12:0); alpha-CEHC-glucuronide; 3-carboxy-alpha-chromanol; hepoxilin A3; 3-Hydroxy Butyryl Carnitine; 3-Hydroxydodecanoylcarnitine; 3-Hydroxydecanoylcarnitine; 3-Hydroxyhexadecenoylcarnitine; 3-Hydroxyhexadecanoylcarnitine; 3-Hydroxy-Isovaleryl Carnitine; 3-Hydroxyoctadecadienoylcarnitine; 3-Hydroxyoctadecanoyl Carnitine; 3-Hydroxy-Octadecenoyl Carnitine; 3-Hydroxy-Tetradecanoyl Carnitine; 3-Hydroxy Tetradecenoyl-7-Carnitine; 3-Hydroxy Trans7,10-Hexadecadienoyl Carnitine; 3-Hydroxy Trans5,8Tetradecadienoyl Carnitine; Decenoyl Carnitine; Decanoyl Carnitine; Sebacoyl Carnitine; Dodecanedioyl Carnitine; Hexadecanedioic Acid Mono-L-Carnitine Ester; malonyl-carnitine; O-butanoylcarnitine; Succinyl Carnitine; Tiglyl Carnitine; Glutaryl Carnitine; Hexanoyl Carnitine; Adipoyl Carnitine; Octenoyl Carnitine; L-octanoylcarnitine; Suberyl Carnitine; Dodecenoyl Carnitine; dodecanoylcarnitine; Decadienoyl Carnitine; cis-erucic acid; behenic acid; Docosanedioicacid; Isovaleryl Carnitine.
Boundary reactions, extracellular, leaves the system: Tetradecadienoyl Carnitine; Tetradecenoyl Carnitine; trans-4-hydroxy-L-proline; cobamide-coenzyme; D-alanyl-D-alanine; Beta-Glucans; carnosine; 3alpha,12alpha-dihydroxy-5beta-cholanate; Beta Glucan-Glycocholate Complex; Beta Glucan-Taurocholic Acid Complex; Beta Glucan-Taurodeoxycholic Acid Complex; Glycyl-Glycine; Glycylsarcosine; Gums; Guar Gum-Deoxyxholic Acid Complex; Guar Gum-Glycocholate Complex; Guar Gum-Taurocholic Acid Complex; Leucyl-Glycine; Leucylleucine; Pectin; Pectin-Deoxycholic Acid Complex; Pectin-Glycocholate Complex; Pectin-Taurocholic Acid Complex; Psyllium; Psillium-Glycocholic Acid Complex; Psyllium-Taurocholic Acid Complex; Psyllium-Taurodeoxycholic Acid Complex; S-Sulfo-L-Cysteine; taurodeoxycholate; cysteamine; dephospho-CoA; FMN; hypotaurine; phosphopantetheine; pantetheine; ubiquinone; ubiquinol; 4-hydroxyphenylpyruvate; 3-methyl-2-oxobutyrate; 2-oxo-3-methylvalerate; 4-methyl-2-oxopentanoate; 5-methylthioadenosine; 5-oxoproline; SAH; AICAR; anthranilate; N-carbamoyl-L-aspartate; 2-phospho-D-glycerate; 5-hydroxyindoleacetate; 3-ureidopropionate; phosphocholine; L-cystathionine; dCMP; dimethylglycine; ethanolamine-phosphate; sn-glycerol-3-PC; glyceraldehyde; guanidinoacetate; homocysteine; isocitrate; 4-hydroxy-2-quinolinecarboxylic acid; L-2-aminoadipate; kynurenine; PEP; quinolinate; xanthosine-5-phosphate; xanthosine; 3-phospho-D-glycerate; 3-hydroxyanthranilate; UDP-glucuronate; 3-hydroxy-L-kynurenine; nicotinate ribonucleotide; orotidine-5-phosphate; sn-glycerol-3-phosphate; argininosuccinate; O-acetylcarnitine; O-propanoylcarnitine; (6Z,9Z)-octadecadienoylcarnitine; octadecenoylcarnitine(5); stearoylcarnitine; L-palmitoylcarnitine; palmitoleoyl-carnitine; 3-Methyl-Thio-Propionate; 8,9-EET; 12(S)-HPETE; 15(S)-HPETE; 15-Keto-Prostaglandin F2A; 21-hydroxypregnenolone; 2-oxoadipate; 4-hydroxyphenyllactate; 3-hydroxyisobutyrate; hydracrylate; 3-(3-Hydroxy-Phenyl)Propionate Hydroxy Derivative Glucuronide; 3-Methylhistidine; 3-ureidoisobutyrate; 4-acetamidobutanoate; gamma-butyrobetaine; dihydrothymine; 5,6-Dihydrouracil; 5(S)-HPETE; provitamin D3; Acetyl-Glycine; Acetyl-L-Lysine; N-acetylornithine; Acetyl-Threonine; Adipic Acid; 2-Hydroxyadipic Acid; SAM; 19-Hydroxyandrost-4-Ene-3,17-Dione; O-Arachidonoyl Ethanolamine; biliverdin; (S)-2-aminobutanoate; N-acetylmethionine; 13(S)-HPODE; 5(S)-HETE; prostaglandin J2; lipoxin A4; lipoxin B4; anandamide; 5,6-EET; 11,12-EET; 14,15-EET; 9(10)-EpOME; 12(13)-EpOME; 6-oxo-prostaglandin F1alpha; 5beta-cholestane-3alpha,7alpha,12alpha,24s,25-pentol; 8-Dehydrocholesterol; N-acetyl-L-alanine; N-acetyl-L-asparagine; beta-hydroxy-beta-methylbutyrate; 3-O-methyldopa; 6-trans-LTB4; 15(S)-HETrE; Cis,Cis-11,14-Eicosadienoic Acid; 15-deoxy-PGD2; androsterone sulfate; 5,12,20-TriHETE; 15(S)-HEPE; leukotriene B5; 14,15-DiHETE; cortisone; C12:0-Ethanolamide, Didecanoyl Ethanolamide; Dihomo-Gamma-Linolenoyl Ethanolamide; Docosahexaenoyl Ethanolamide; Docosatetraenoyl Ethanolamide (22:4, Delta 7, 10, 13, 16); Dodecanedioic Acid; (9E)-octadecenoylcarnitine; N-formimino-L-glutamate; methylmalonate; Heptadecanoyl Thanolamide (C17:0).
Boundary reactions, extracellular, leaves the system: Hexadecenoyl Ethanolamide, C16:1-Ethanolamide (Delta 9); Hexadecanediocacid; homogentisate; homocarnosine; Homocitrulline; hexanoyl-CoA; 20-COOH-LTB4; 20-OH-LTB4; Linoleoyl Ethanolamide; linoleic-carnitine; L-pipecolate; lathosterol; 1-Arachidonoyl Glycerol; 1-Linoleoylglycerol; 1-Oleoylglycerol; 1-Palmitoylglycerol; 1-Stearoylglycerol; (R)-mevalonate; inositol-1-phosphate; N-acetyl-L-aspartate; N-(omega)-hydroxyarginine; Oleoyl Ethanolamide; 1-Arachidonoylglycerophosphoinositol; 1-Palmitoylglycerophosphoinositol; 1-Stearoylglycerophosphoinositol; 2-Linoleoylglycerophosphocholine; 2-Oleoylglycerophosphocholine; 2-Palmitoylglycerophosphocholine; 2-Stearoylglycerophosphocholine; 1-Arachidonoyl-Glycero-3-Phosphocholine; 1-Docosahexaenoylglycerophosphocholine; 1-Eicosadienoylglycerophosphocholine (Delta 11,14); 1-Eicosatrienoylglycerophosphocholine (Delta 11, 14, 17); 1-Heptadecanoylglycerophosphocholine; 1-Linoleoylglycerophosphocholine (Delta 9,12); 1-Myristoylglycerophosphocholine; 1-Pentadecanoylglycerophosphocholine, Sn1-Lpc (15:0); 1-Octadeca-Trienoylglycerophosphocholine, Sn1-Lpc (18:3, Delta 9, 12, 15); 1-Octadeca-Trienoylglycerophosphocholine, Sn1-Lpc (18:3, Delta 6, 9, 12); 1-Nonadecanoylglycerophosphocholine, Sn1-Lpc (19:0); 1-Eicosenoylglycerophosphocholine (Delta 11) ,Sn1-Lpc (20:1); 1-Dihomo-Linolenoylglycerophosphocholine (20:3, Delta 8, 11, 14), Lysopc A C20:3; 1-Eicosatetraenoylglycerophosphocholine (Delta 8, 11, 14, 17), Sn1-Lpc (20:4); 1-Eicosapentenoylglycerophosphocholine (Delta 5, 8, 11, 14, 17), Sn1-Lpc (20:5); 1-Docosatetraenoylglycerophosphocholine (Delta 7, 10, 13, 16), Sn1-Lpc (22:4); 1-Docosapentenoylglycerophosphocholine (Delta 7, 10, 13, 16, 19), Sn1-Lpc (22:5)-W3; 1-Docosapentenoylglycerophosphocholine (Delta 4, 7, 10, 13, 16), Sn1-Lpc (22:5)-W6; 1-Docosahexenoylglycerophosphocholine (Delta 4, 7, 10, 13, 16, 19), Sn1-Lpc (22:6); 1-Lignocericylglycerophosphocholine (24:0), Lysopc A C24; Lysopc A C26:1 (Delta 5); Lysopc A C28:0; Lysopc A C28:1 (Delta 5); 1-Oleoylglycerophosphocholine (Delta 9); 1-Palmitoylglycerophosphocholine; 1-Palmitoleoylglycerophosphocholine (Delta 9); 1-Stearoylglycerophosphocholine; L-hydroxylysine; 1-Didecanoylglycerophosphoethanolamine (C12:0 Pe); 1-Tridecanoylglycerophosphoethanolamine (C13:0 Pe); 1-Myristoylglycerophosphoethanolamine (C14:0 Pe); 1-Pentadecanoylglycerophosphoethanolamine (C15:0 Pe); 1-Hexadecenoylglycerophosphoethanolamine (C16:1 Pe, Delta 9); 1-Heptadecanoylglycerophosphoethanolamine (C17:0 Pe); 1-Eicosatrienoylglycerophosphoethanolamine (Delta 11, 14, 17), Lpe (20:3); 1-Docosatetraenoyglycerophosphoethanolamine (22:4, Delta 7, 10, 13, 16); 1-Docosahexenoylglyceroethanolamine (Delta 4, 7, 10, 13, 16, 19), Lpe (22:6); 2-Linoleoylglycerophosphoethanolamine; 1-Arachidonoyl-Sn-Glycero-3-Phosphoethanolamine; 1-Dihomo-Linolenoylglycerophosphoethanolamine (20:3, Delta 8, 11, 14); 1-Linoleoylglycerophosphoethanolamine (Delta 9,12); Pentadecanoyl Thanolamide (C15:0); 1-Oleoylglycerophosphoethanolamine (Delta 9); 1-Palmitoylglycerophosphoethanolamine; 1-Stearoylglycerophosphoethanolamine; Palmitoylethanolamide; saccharopine; Sebacicacid; Sm (D18:0/24:1), Sphingomyelin; Sm (D18:1/14:0), Sphingomyelin; Sm (D18:1/15:0), Sphingomyelin; Sm (D18:1/16:0), Sphingomyelin; Sm (D18:1/16:1), Sphingomyelin; Sm (D18:1/17:0), Sphingomyelin; Sm (D18:1/18:0), Sphingomyelin; Sm (D18:1/18:1), Sphingomyelin; Sm (D18:1/20:0), Sphingomyelin; Sm (D18:1/20:1), Sphingomyelin; Sm (D18:1/21:0), Sphingomyelin; Sm (D18:1/22:0), Sphingomyelin; Sm (D18:1/22:1), Sphingomyelin; Sm (D18:1/23:0), Sphingomyelin; Sm (D18:0/24:0), Sphingomyelin; Sm (D18:0/25:0), Sphingomyelin; Stearoyl Ethanolamide; Suberic Acid; Cia-5,8, Tetradecadienoic Acid; C14:0-Ethanolamide, Tetradecanoyl Ethanolamide; threonate; N6,N6,N6-trimethyl-L-lysine; Tridecanoyl Thanolamide (C13:0); tetradecenoylcarnitine(5); thromboxane B2; urocanate; 10-HETE; 1-Vaccenoyl-Cholesterol, Cholesterol-Ester (18:1, Delta 11); 1-Linoleoyl-Cholesterol, Cholesterol-Ester (18:2, Delta 9, 12); 1-Gamma-Linolenoyl-Cholesterol, Cholesterol-Ester (18:3, Delta 6, 9, 12); Cholesteryl Arachidonate, Cholesterol-Ester (20:4, Delta 5,8,11,14); 1-Timnodnoyl-Cholesterol, Cholesterol-Ester (20:5, Delta 5,8,11,14,17); Cholesteryl Docosahexanoate, Cholesterol-Ester (22:6, Delta 4,7,10,13,16,19); Acetyl Isoleucine (Chemspider Id: 9964364); N-Acetylleucine; Acetylhomoserine; Phenylacetylglycine_phacgly; 3-(3-Hydroxy-Phenyl)Propionate; 3-methoxytyramine; 5-aminolevulinate; D-Arabitol; N-acetyl-L-glutamate; allantoin; cis-gondoic acid; lauric acid; Glycerol 2-Phosphate; glycolate; L-cysteate; OAA; phenylacetate; Phenyllactate; 3-phosphoserine; (9E)-tetradecenoic acid; 3-Hydroxycinnamic Acid; 3-Hydroxyphenylpropionic Acid (3-Hppa); hippurate; benzoate; P-Cresol; P-Cresol Sulfate; Indoxyl Sulfate; normetanephrine; 16alpha-hydroxyestrone; retinal; maltotetraose; L-Prolinylglycine; dihydrobiopterin; tetrahydrobiopterin; Alanyl-Arginyl-Cysteine; Alanyl-Arginyl-Glycine; Alanyl-Asparaginyl-Leucine; Alanyl-Glycyl-Lysine; Alanyl-Histidyl-Alanine; Alanyl-Lysine-Threonine.